Cardiolipin Biosynthesis CL(16:1(9Z)/18:2(9Z,12Z)/16:1(9Z)/20:2(11Z,14Z)) (SMP0210255)

Organism: Homo sapiens
Category: Metabolite Pathway / Metabolic

Reactions among these elements
1. Dihydroxyacetone phosphate + NADH => Glycerol 3-phosphate + NAD; catalyst: Glycerol-3-phosphate dehydrogenase [NAD(+)], cytoplasmic (GPD1)
2. LysoPA(16:1(9Z)/0:0) + Linoleoyl-CoA => PA(16:1(9Z)/18:2(9Z,12Z)) + Coenzyme A; catalyst: 1-Acyl-sn-glycerol-3-phosphate acyltransferase epsilon (AGPAT5)
3. Cytidine triphosphate + PA(16:1(9Z)/18:2(9Z,12Z)) => Pyrophosphate + CDP-DG(16:1(9Z)/18:2(9Z,12Z)); catalyst: Phosphatidate cytidylyltransferase 2 (CDS2)
4. CDP-DG(16:1(9Z)/18:2(9Z,12Z)) + Glycerol 3-phosphate => PGP(16:1(9Z)/18:2(9Z,12Z)) + Cytidine monophosphate; catalyst: CDP-diacylglycerol--glycerol-3-phosphate 3-phosphatidyltransferase, mitochondrial (PGS1)

Proteins
Glycerol-3-phosphate dehydrogenase [NAD(+)], cytoplasmic (GPD1, P21695); 1-Acyl-sn-glycerol-3-phosphate acyltransferase epsilon (AGPAT5, Q9NUQ2); Phosphatidate cytidylyltransferase 2 (CDS2, O95674); CDP-diacylglycerol--glycerol-3-phosphate 3-phosphatidyltransferase, mitochondrial (PGS1, Q32NB8); Phosphatidylglycerophosphatase and protein-tyrosine phosphatase 1 (PTPMT1, Q8WUK0); Cardiolipin synthase (CRLS1, Q9UJA2)

Metabolites
CDP-DG(16:1(9Z)/18:2(9Z,12Z)); Cytidine monophosphate; Cytidine triphosphate; Dihydroxyacetone phosphate; Glycerol 3-phosphate; Linoleoyl-CoA; LysoPA(16:1(9Z)/0:0); NAD; NADH; PA(16:1(9Z)/18:2(9Z,12Z)); PG(16:0/16:0); PGP(16:1(9Z)/18:2(9Z,12Z))

Summary
Cardiolipin (CL) is an important component of the inner mitochondrial membrane where it constitutes about 20% of the total lipid composition. It is essential for the optimal function of numerous enzymes that are involved in mitochondrial energy metabolism (Wikipedia). Cardiolipin biosynthesis occurs mainly in the mitochondria, but there also exists an alternative synthesis route for CDP-diacylglycerol that takes place in the endoplasmic reticulum. This second route may supplement this pathway. All membrane-localized enzymes are coloured dark green in the image. First, dihydroxyacetone phosphate (or glycerone phosphate) from glycolysis is used by the cytosolic enzyme glycerol-3-phosphate dehydrogenase [NAD(+)] to synthesize sn-glycerol 3-phosphate. Second, the mitochondrial outer membrane enzyme glycerol-3-phosphate acyltransferase esterifies an acyl-group to the sn-1 position of sn-glycerol 3-phosphate to form 1-acyl-sn-glycerol 3-phosphate (lysophosphatidic acid or LPA). Third, the enzyme 1-acyl-sn-glycerol-3-phosphate acyltransferase converts LPA into phosphatidic acid (PA or 1,2-diacyl-sn-glycerol 3-phosphate) by esterifying an acyl-group to the sn-2 position of the glycerol backbone. PA is then transferred to the inner mitochondrial membrane to continue cardiolipin synthesis. Fourth, magnesium-dependent phosphatidate cytidylyltransferase catalyzes the conversion of PA into CDP-diacylglycerol. Fifth, CDP-diacylglycerol--glycerol-3-phosphate 3-phosphatidyltransferase synthesizes phosphatidylglycerophosphate (PGP). Sixth, phosphatidylglycerophosphatase and protein-tyrosine phosphatase dephosphorylates PGP to form phosphatidylglycerol (PG). Last, cardiolipin synthase catalyzes the synthesis of cardiolipin by transferring a phosphatidyl group from a second CDP-diacylglycerol to PG. It requires a divalent metal cation cofactor.

References
PMID 16678169, PMID 21173190, PMID 22409430, PMID 18238778, PMID 16460752, PMID 24549054, PMID 7772607, PMID 14702039, PMID 17974005